Gut microbiome atlas model msp_0143: Glycolysis / Gluconeogenesis
Organism: Parabacteroides sp. CAG:409 (metagenomic species pangenome msp_0143)
19 reactions.
The model file names no subsystems; reactions are grouped by the subsystem or pathway that their identifiers have in BiGG, VMH, KEGG or MetaCyc, so a group may be only a fragment of its pathway.

reaction | equation | compartment | EC | gene rule | PMID
ATP:oxaloacetate carboxy-lyase (transphosphorylating) | ATP + Oxaloacetate + H+ -> ADP + CO2 + Phosphoenolpyruvate | cytosol | 4.1.1.49 | - | -
ATP:pyruvate O2-phosphotransferase | ADP + Phosphoenolpyruvate -> ATP + Pyruvate | cytosol | 2.7.1.40 | - | -
pyruvate:thiamin diphosphate acetaldehydetransferase | Pyruvate + TPP + H+ -> CO2 + 2-Hydroxyethyl-ThPP | cytosol | 1.2.4.1, 2.2.1.6, 4.1.1.1 | - | -
pyruvate:ferredoxin 2-oxidoreductase (CoA-acetylating) | CoA + Pyruvate + 2 Oxidizedferredoxin -> CO2 + Acetyl-CoA + 2 H+ + 2 Reducedferredoxin | cytosol | 1.2.7.1 | - | -
2-Phospho-D-glycerate hydro-lyase | 2-Phospho-D-glycerate <-> H2O + Phosphoenolpyruvate | cytosol | 4.2.1.11 | - | -
Acetaldehyde:NAD+ oxidoreductase | H2O + NAD + Acetaldehyde -> NADH + Acetate + 2 H+ | cytosol | 1.2.1.3, 1.2.1.5 | - | -
Acetate:CoA ligase (AMP-forming) | ATP + CoA + Acetate + H+ -> PPi + AMP + Acetyl-CoA | cytosol | 6.2.1.1 | - | -
alpha-D-Glucose 1-phosphate 1,6-phosphomutase | Glucose-1-phosphate <-> D-glucose-6-phosphate | cytosol | 5.4.2.2, 5.4.2.5 | - | -
alpha-D-Glucose 6-phosphate ketol-isomerase | D-glucose-6-phosphate <-> beta-D-Glucose 6-phosphate | cytosol | 5.1.3.15, 5.3.1.9 | - | -
beta-D-Glucose 6-phosphate ketol-isomerase | beta-D-Glucose 6-phosphate <-> D-fructose-6-phosphate | cytosol | 5.3.1.9 | - | -
D-Glyceraldehyde-3-phosphate ketol-isomerase | Glyceraldehyde3-phosphate <-> Glycerone-phosphate | cytosol | 5.3.1.1 | - | -
D-Glyceraldehyde-3-phosphate:NAD+ oxidoreductase(phosphorylating) | NAD + Phosphate + Glyceraldehyde3-phosphate <-> NADH + 1,3-Bisphospho-D-glycerate | cytosol | 1.2.1.12, 1.2.1.13, 1.2.1.59 | - | -
ATP:3-phospho-D-glycerate 1-phosphotransferase | ADP + 1,3-Bisphospho-D-glycerate -> ATP + H+ + 3-Phosphoglycerate | cytosol | 2.7.2.3 | - | -
2-Phospho-D-glycerate 2,3-phosphomutase | 2-Phospho-D-glycerate <-> 3-Phosphoglycerate | cytosol | 5.4.2.1, 5.4.2.4 | - | -
alpha-D-Glucose 1-epimerase | D-Glucose <-> beta-D-Glucose | cytosol | 5.1.3.3 | - | -
ATP:D-glucose 6-phosphotransferase | ATP + beta-D-Glucose -> ADP + beta-D-Glucose 6-phosphate | cytosol | 2.7.1.1, 2.7.1.2 | - | -
Arbutin 6-phosphate glucohydrolase | H2O + Arbutin-6P -> Quinol + beta-D-Glucose 6-phosphate | cytosol | 3.2.1.86 | - | -
Salicin 6-phosphate glucohydrolase | H2O + Salicin-6P -> beta-D-Glucose 6-phosphate + Saligenin | cytosol | 3.2.1.86 | - | -
Protein-N(pai)-phosphohistidine:sugar N(pai)-phosphotransferase | D-Glucose + H+ + Protein N-pros-phosphohistidine -> D-glucose-6-phosphate + Protein histidine | cytosol | 2.7.1.69 | - | -